One subsystem of SRR9275479.asm1 (Gibbons-Lab/2021_microbiome_course_data), a genome-scale metabolic model of an organism or community that the file does not name: 13 reactions and 9 genes.
The model file names no subsystems; reactions are grouped by the subsystem or pathway that their identifiers have in BiGG, VMH, KEGG or MetaCyc, so a group may be only a fragment of its pathway.

1. Acetylornithine deacetylase, EC 3.5.1.14, 3.5.1.16
   N2-Acetyl-L-ornithine + H2O → Acetate + L Ornithine  (cytosol)
   Genes: k141_35_241
   Rhea 15941, 15942; KEGG R00669; MetaNetX MNXR95377

2. Ornithine carbamoyltransferase, EC 2.1.3.3
   Carbamoyl phosphate + L Ornithine ⇌ L-Citrulline + H+ + Phosphate  (cytosol)
   Genes: k141_32_166
   Rhea 19513, 19514; KEGG R01398; MetaNetX MNXR102137

3. Ornithine transacetylase, EC 2.3.1.35
   N2-Acetyl-L-ornithine + L-Glutamate ⇌ N-Acetyl-L-glutamate + L Ornithine  (cytosol)
   Genes: k141_32_169
   Rhea 15349, 15350; KEGG R02282; MetaNetX MNXR102221

4. Dihydroxy acid dehydratase  2 3 dihydroxy 3 methylpentanoate
   (R)-2,3-Dihydroxy-3-methylpentanoate → R 2 Oxo 3 methylpentanoate + H2O  (cytosol)
   Genes: k141_28_88
   MetaNetX MNXR97360

5. Isoleucine dehydrogenase, EC 1.4.1.20, 1.4.1.9
   H2O + L-Isoleucine + NAD+ ⇌ R 2 Oxo 3 methylpentanoate + H+ + NADH + Ammonium  (cytosol)
   MetaNetX MNXR100816

6. Imidazole glycerol 3 phosphate synthase, EC 2.4.2.-, 4.1.3.-
   L-Glutamine + 5-[(5-phospho-1-deoxyribulos-1-ylamino)methylideneamino]-1-(5-phosphoribosyl)imidazole-4-carboxamide → 5-Amino-1-(5-Phospho-D-ribosyl)imidazole-4-carboxamide + D-erythro-1-(Imidazol-4-yl)glycerol 3-phosphate + L-Glutamate + H+  (cytosol)
   Genes: k141_15_25 or (k141_15_25 and k141_31_171)
   Rhea 24793, 24794; KEGG R04558; MetaNetX MNXR100811

7. Imidazoleglycerol phosphate dehydratase, EC 4.2.1.19
   D-erythro-1-(Imidazol-4-yl)glycerol 3-phosphate → H2O + 3-(Imidazol-4-yl)-2-oxopropyl phosphate  (cytosol)
   Genes: k141_31_173
   Rhea 11040, 11041; KEGG R03457; MetaNetX MNXR100813

8. L methionine R oxide reductase  trdrd
   L methionine R oxide + Reduced thioredoxin → H2O + L-Methionine + Oxidized thioredoxin  (cytosol)
   MetaNetX MNXR101485

9. L methionine S oxide reductase  trdrd, EC 1.8.4.13, 1.8.4.14
   L Methionine S oxide + Reduced thioredoxin → H2O + L-Methionine + Oxidized thioredoxin  (cytosol)
   KEGG R02025; MetaNetX MNXR101484

10. Phosphoribosyl AMP cyclohydrolase, EC 3.5.4.19
   H2O + 1-(5-Phosphoribosyl)-AMP → 1-(5-Phosphoribosyl)-5-[(5-phosphoribosylamino)methylideneamino]imidazole-4-carboxamide  (cytosol)
   Genes: k141_15_24
   Rhea 20049, 20050; KEGG R04037; MetaNetX MNXR103154

11. Sulfinoalanine decarboxylase, EC 4.1.1.15, 4.1.1.29
   L-Cysteate + H+ → CO2 + Taurine  (cytosol)
   Rhea 25221, 25222; KEGG R01682; MetaNetX MNXR101032

12. O succinylhomoserine lyase  methanethiol, EC 4.2.99.9
   Methanethiol + O-Succinyl-L-homoserine → H+ + L-Methionine + Succinate  (cytosol)
   Genes: k141_28_122
   MetaNetX MNXR104383

13. Tryptophanase  L cysteine, EC 4.4.1.1, 4.4.1.28, 4.4.1.8
   L-Cysteine + H2O → Hydrogen sulfide + Ammonium + Pyruvate  (cytosol)
   Genes: k141_28_122
   Rhea 24931, 24932; KEGG R00782; MetaNetX MNXR96994

Subsystem: Amino acids and related molecules